Galactose metabolism in Marvinbryantia formatexigens
Subsystem of Marvinbryantia_formatexigens_I_52_DSM_14469 (TobyL98/RP2_gutFBA), a genome-scale metabolic model of Marvinbryantia formatexigens. It holds 5 reactions and 19 genes.

- H2O + Lactose => D-glucose + D-Galactose in the cytosol. b-galactosidase (EC 3.2.1.108, 3.2.1.23), encoded by 478749.5.peg.1691 or 478749.5.peg.1974 or 478749.5.peg.2504 or (478749.5.peg.2755 and 478749.5.peg.964 and 478749.5.peg.965 and 478749.5.peg.966) or 478749.5.peg.2766 or 478749.5.peg.2812 or 478749.5.peg.2851 or 478749.5.peg.2871 or 478749.5.peg.3870 or 478749.5.peg.4164 or 478749.5.peg.985.
- ATP + D-Galactose => H+ + ADP + (2R,3R,4S,5R,6R)-3,4,5-trihydroxy-6-(hydroxymethyl)oxan-2-yl phosphate in the cytosol. galactokinase, encoded by 478749.5.peg.1433.
- H+ + UTP + (2R,3R,4S,5R,6R)-3,4,5-trihydroxy-6-(hydroxymethyl)oxan-2-yl phosphate <=> Diphosphate + UDP-D-galactose(2-) in the cytosol. galactose-1-phosphate uridylyltransferase (EC 2.7.7.10, 2.7.7.64), encoded by 478749.5.peg.2156.
- UDPglucose <=> UDP-D-galactose(2-) in the cytosol. UDPglucose 4-epimerase (EC 5.1.3.2), encoded by 478749.5.peg.2485 or 478749.5.peg.2589 or 478749.5.peg.4288.
- (2R,3R,4S,5R,6R)-3,4,5-trihydroxy-6-(hydroxymethyl)oxan-2-yl phosphate + UDPglucose <=> D-Glucose 1-phosphate + UDP-D-galactose(2-) in the cytosol. UDPglucose--hexose-1-phosphate uridylyltransferase (EC 2.7.7.12), no gene assigned.